A KEGG organism pathway
Organism: Shewanella baltica OS185 (Prokaryotes > Bacteria > other Gammaproteobacteria > Shewanella)
Genes are placed on KEGG's reference pathway by orthology. The organism may not use every step.

Reaction sequence 1 (genes listed for only part of it)
1) Pyruvate => (R)-2-Methylmalate. Reaction R07399. No gene is listed for this step.
2) (R)-2-Methylmalate <=> 2-Methylmaleate. (R)-2-Methylmalate <=> 2-Methylmaleate + H2O (R03896, EC 4.2.1.35). Catalysed by 3-isopropylmalate/(R)-2-methylmalate dehydratase large subunit: Shew185_0387; 3-isopropylmalate/(R)-2-methylmalate dehydratase small subunit: Shew185_0388.
3) 2-Methylmaleate <=> D-erythro-3-Methylmalate. 2-Methylmaleate + H2O <=> D-erythro-3-Methylmalate (R03898, EC 4.2.1.35). Catalysed by 3-isopropylmalate/(R)-2-methylmalate dehydratase large subunit: Shew185_0387; 3-isopropylmalate/(R)-2-methylmalate dehydratase small subunit: Shew185_0388.
4) D-erythro-3-Methylmalate <=> 2-Oxobutanoate. 2-Oxobutanoate + CO2 + NADH + H+ <=> D-erythro-3-Methylmalate + NAD+ (R00994, EC 1.1.1.85). Catalysed by 3-isopropylmalate dehydrogenase: Shew185_0386.

Further reactions
* Pyruvate => (S)-2-Acetolactate. (S)-2-Acetolactate + CO2 <=> 2 Pyruvate (R00226, EC 2.2.1.6). Catalysed by acetolactate synthase I/II/III large subunit: Shew185_2374, Shew185_4009; acetolactate synthase I/III small subunit: Shew185_2375; acetolactate synthase II small subunit: Shew185_4008.
* Itaconate <=> Itaconyl-CoA. ATP + Itaconate + CoA <=> ADP + Orthophosphate + Itaconyl-CoA (R02404, EC 6.2.1.5). Catalysed by succinyl-CoA synthetase alpha subunit: Shew185_2505; succinyl-CoA synthetase beta subunit: Shew185_2506.

This pathway is C5-Branched dibasic acid metabolism - Shewanella baltica OS185.
KEGG pathway sbm00660
Class: Metabolism > Carbohydrate metabolism
